Biosynthesis of secondary metabolites - Entomospira entomophila
KEGG pathway eet01110
Organism: Entomospira entomophila (Prokaryotes > Bacteria > Spirochaetota > Entomospira)
The steps and any description are KEGG's general ones. This genome's genes are matched to them by orthology.
Only part of this genome's gene assignments is listed here.
Class: Pathway map

C5 isoprenoid biosynthesis, non-mevalonate pathway (module M00096, partly present)
1. D-Glyceraldehyde 3-phosphate + Pyruvate <=> 1-Deoxy-D-xylulose 5-phosphate. Pyruvate + D-Glyceraldehyde 3-phosphate <=> 1-Deoxy-D-xylulose 5-phosphate + CO2 (R05636, EC 2.2.1.7). Catalysed by 1-deoxy-D-xylulose-5-phosphate synthase: PVA45_06900.
2. 1-Deoxy-D-xylulose 5-phosphate <=> 2-C-Methyl-D-erythritol 4-phosphate. Reaction R05688.
3. 2-C-Methyl-D-erythritol 4-phosphate <=> 4-(Cytidine 5'-diphospho)-2-C-methyl-D-erythritol. 2-C-Methyl-D-erythritol 4-phosphate + CTP <=> 4-(Cytidine 5'-diphospho)-2-C-methyl-D-erythritol + Diphosphate (R05633, EC 2.7.7.60). Catalysed by 2-C-methyl-D-erythritol 4-phosphate cytidylyltransferase / 2-C-methyl-D-erythritol 2,4-cyclodiphosphate synthase: PVA45_01325.
4. 4-(Cytidine 5'-diphospho)-2-C-methyl-D-erythritol <=> 2-Phospho-4-(cytidine 5'-diphospho)-2-C-methyl-D-erythritol. 4-(Cytidine 5'-diphospho)-2-C-methyl-D-erythritol + ATP <=> 2-Phospho-4-(cytidine 5'-diphospho)-2-C-methyl-D-erythritol + ADP (R05634, EC 2.7.1.148). Catalysed by 4-diphosphocytidyl-2-C-methyl-D-erythritol kinase: ispE (PVA45_06845).
5. 2-Phospho-4-(cytidine 5'-diphospho)-2-C-methyl-D-erythritol <=> 2-C-Methyl-D-erythritol 2,4-cyclodiphosphate. 2-Phospho-4-(cytidine 5'-diphospho)-2-C-methyl-D-erythritol <=> 2-C-Methyl-D-erythritol 2,4-cyclodiphosphate + CMP (R05637, EC 4.6.1.12). Catalysed by 2-C-methyl-D-erythritol 2,4-cyclodiphosphate synthase: ispF (PVA45_01320); 2-C-methyl-D-erythritol 4-phosphate cytidylyltransferase / 2-C-methyl-D-erythritol 2,4-cyclodiphosphate synthase: PVA45_01325.
6. 2-C-Methyl-D-erythritol 2,4-cyclodiphosphate <=> 1-Hydroxy-2-methyl-2-butenyl 4-diphosphate. 2-C-Methyl-D-erythritol 2,4-cyclodiphosphate + 2 Reduced ferredoxin <=> 1-Hydroxy-2-methyl-2-butenyl 4-diphosphate + H2O + 2 Oxidized ferredoxin (R08689, EC 1.17.7.1). Catalysed by (E)-4-hydroxy-3-methylbut-2-enyl-diphosphate synthase: ispG (PVA45_00045). Alternatively: 1-Hydroxy-2-methyl-2-butenyl 4-diphosphate + H2O + Oxidized flavodoxin <=> 2-C-Methyl-D-erythritol 2,4-cyclodiphosphate + Reduced flavodoxin (R10859, EC 1.17.7.3). Catalysed by (E)-4-hydroxy-3-methylbut-2-enyl-diphosphate synthase: ispG.
7. 1-Hydroxy-2-methyl-2-butenyl 4-diphosphate <=> Isopentenyl diphosphate. 1-Hydroxy-2-methyl-2-butenyl 4-diphosphate + 2 Reduced ferredoxin + 2 H+ <=> Isopentenyl diphosphate + 2 Oxidized ferredoxin + H2O (R05884, EC 1.17.7.4). Catalysed by 4-hydroxy-3-methylbut-2-en-1-yl diphosphate reductase: ispH (PVA45_03800).
8. Isopentenyl diphosphate <=> Dimethylallyl diphosphate. Reaction R01123.

Trehalose biosynthesis, D-glucose-1P => trehalose (module M00565, partly present)
1. D-Glucose 1-phosphate <=> ADP-glucose. ATP + D-Glucose 1-phosphate <=> Diphosphate + ADP-glucose (R00948, EC 2.7.7.27). Catalysed by glucose-1-phosphate adenylyltransferase: PVA45_06340.
2. ADP-glucose <=> Amylose. ADP-glucose + Amylose <=> ADP + Amylose (R02421, EC 2.4.1.21). Catalysed by starch synthase: glgA (PVA45_03010).
3. Amylose <=> Starch (R02110, EC 2.4.1.18). Catalysed by 1,4-alpha-glucan branching enzyme: PVA45_06755.
4. Starch <=> Maltodextrin. Starch + n H2O <=> (n+1) Maltodextrin (R11261, EC 3.2.1.68). Catalysed by isoamylase: glgX (PVA45_06880).
5. Maltodextrin <=> 1-alpha-D-[(1->4)-alpha-D-Glucosyl](n-1)-alpha-D-glucopyranoside. Reaction R01824.
6. 1-alpha-D-[(1->4)-alpha-D-Glucosyl](n-1)-alpha-D-glucopyranoside <=> alpha,alpha-Trehalose. Reaction R11256.

dTDP-L-Rha biosynthesis, Glc-1P => dTDP-L-Rha (module M00793, partly present)
1. D-Glucose 1-phosphate <=> dTDP-glucose. Reaction R02328.
2. dTDP-glucose <=> dTDP-4-oxo-6-deoxy-D-glucose. dTDP-glucose <=> dTDP-4-oxo-6-deoxy-D-glucose + H2O (R06513, EC 4.2.1.46). Catalysed by dTDP-glucose 4,6-dehydratase: rfbB (PVA45_03030).
3. dTDP-4-oxo-6-deoxy-D-glucose <=> dTDP-4-dehydro-beta-L-rhamnose (R06514, EC 5.1.3.13). Catalysed by dTDP-4-dehydrorhamnose 3,5-epimerase: rfbC (PVA45_02345).
4. dTDP-4-dehydro-beta-L-rhamnose <=> dTDP-L-rhamnose. dTDP-L-rhamnose + NADP+ <=> dTDP-4-dehydro-beta-L-rhamnose + NADPH + H+ (R02777, EC 1.1.1.133). Catalysed by dTDP-4-dehydrorhamnose reductase: rfbD (PVA45_02340).

Further reactions
* (R)-2,3-Dihydroxy-3-methylbutanoate <=> 3-Methyl-2-oxobutanoic acid. (R)-2,3-Dihydroxy-3-methylbutanoate <=> 3-Methyl-2-oxobutanoic acid + H2O (R04441, EC 4.2.1.9). Catalysed by dihydroxy-acid dehydratase: PVA45_03020.
* (R)-2,3-Dihydroxy-3-methylpentanoate <=> (S)-3-Methyl-2-oxopentanoic acid. (R)-2,3-Dihydroxy-3-methylpentanoate <=> (S)-3-Methyl-2-oxopentanoic acid + H2O (R05070, EC 4.2.1.9). Catalysed by dihydroxy-acid dehydratase: PVA45_03020.
* L-Histidinol phosphate <=> L-Histidinol. L-Histidinol phosphate + H2O <=> L-Histidinol + Orthophosphate (R03013, EC 3.1.3.15). Catalysed by histidinol-phosphatase (PHP family): PVA45_03700.
* L-Glutamate <=> L-Glutamyl-tRNA(Glu). tRNA(Glu) + L-Glutamate + ATP <=> L-Glutamyl-tRNA(Glu) + Diphosphate + AMP (R05578, EC 6.1.1.17). Catalysed by glutamyl-tRNA synthetase: gltX (PVA45_06585).
* Anthraniloyl-CoA <=> 2-Methylquinolin-4-ol. Anthraniloyl-CoA + 2 Malonyl-CoA <=> 2-Methylquinolin-4-ol + 3 CO2 + 3 CoA (R12049, EC 2.3.1.-). Catalysed by acyl carrier protein: acpP (PVA45_02720).
* L-Methionine <=> S-Adenosyl-L-methionine. Orthophosphate + Diphosphate + S-Adenosyl-L-methionine <=> ATP + L-Methionine + H2O (R00177, EC 2.5.1.6). Catalysed by S-adenosylmethionine synthetase: metK (PVA45_06135).
* Carbamoyl phosphate <=> L-Citrulline. Carbamoyl phosphate + L-Ornithine <=> Orthophosphate + L-Citrulline (R01398, EC 2.1.3.3). Catalysed by ornithine carbamoyltransferase: argF (PVA45_00570).
* trans,trans-Farnesyl diphosphate <=> di-trans,poly-cis-Undecaprenyl diphosphate. trans,trans-Farnesyl diphosphate + 8 Isopentenyl diphosphate <=> di-trans,poly-cis-Undecaprenyl diphosphate + 8 Diphosphate (R06447, EC 2.5.1.31). Catalysed by undecaprenyl diphosphate synthase: uppS (PVA45_00090).
* Malonyl-CoA <=> Dodecanoyl-[acyl-carrier protein]. Malonyl-CoA + Acetyl-CoA <=> Dodecanoyl-[acyl-carrier protein] (R11671). Catalysed by 3-oxoacyl-[acyl-carrier protein] reductase: fabG (PVA45_01110).
* Pyruvate <=> Phosphoenolpyruvate. ATP + Pyruvate <=> ADP + Phosphoenolpyruvate (R00200, EC 2.7.1.40). Catalysed by pyruvate kinase: pyk (PVA45_03955).
* Pyruvate <=> Acetyl-CoA. 2 Reduced ferredoxin + Acetyl-CoA + CO2 + 2 H+ <=> 2 Oxidized ferredoxin + Pyruvate + CoA (R01196, EC 1.2.7.1). Catalysed by pyruvate-ferredoxin/flavodoxin oxidoreductase: nifJ (PVA45_01940).
* Dimethylallyl diphosphate <=> tRNA containing 6-isopentenyladenosine. Dimethylallyl diphosphate + tRNA adenine <=> Diphosphate + tRNA containing 6-isopentenyladenosine (R01122, EC 2.5.1.75). Catalysed by tRNA dimethylallyltransferase: miaA (PVA45_02995).
* Dimethylallyl diphosphate <=> 1-Hydroxy-2-methyl-2-butenyl 4-diphosphate. Dimethylallyl diphosphate + 2 Oxidized ferredoxin + H2O <=> 1-Hydroxy-2-methyl-2-butenyl 4-diphosphate + 2 Reduced ferredoxin + 2 H+ (R08210, EC 1.17.7.4). Catalysed by 4-hydroxy-3-methylbut-2-en-1-yl diphosphate reductase: ispH.
* L-Serine <=> Pyruvate. L-Serine <=> Pyruvate + Ammonia (R00220, EC 4.3.1.19). Catalysed by threonine dehydratase: ilvA (PVA45_04895).
* 2-Phospho-D-glycerate <=> Phosphoenolpyruvate. 2-Phospho-D-glycerate <=> Phosphoenolpyruvate + H2O (R00658, EC 4.2.1.11). Catalysed by enolase 1/2/3: eno (PVA45_06990).
* 2-Phospho-D-glycerate <=> 3-Phospho-D-glycerate (R01518, EC 5.4.2.12). Catalysed by 2,3-bisphosphoglycerate-independent phosphoglycerate mutase: gpmI (PVA45_04890).
* ADP <=> ATP. ATP + H2O <=> ADP + Orthophosphate (R00086, EC 3.6.1.15). Catalysed by nucleoside-triphosphatase: PVA45_07340.
* D-Ribulose 5-phosphate <=> D-Xylulose 5-phosphate (R01529, EC 5.1.3.1). Catalysed by ribulose-phosphate 3-epimerase: rpe (PVA45_00980).
* D-Glyceraldehyde 3-phosphate <=> Glycerone phosphate (R01015, EC 5.3.1.1). Catalysed by triosephosphate isomerase (TIM): tpiA (PVA45_04110).
* D-Glyceraldehyde 3-phosphate <=> 3-Phospho-D-glyceroyl phosphate. D-Glyceraldehyde 3-phosphate + Orthophosphate + NAD+ <=> 3-Phospho-D-glyceroyl phosphate + NADH + H+ (R01061, EC 1.2.1.12). Catalysed by glyceraldehyde 3-phosphate dehydrogenase (phosphorylating): gap (PVA45_04755).
* D-Glyceraldehyde 3-phosphate + D-Fructose 6-phosphate <=> D-Erythrose 4-phosphate + D-Xylulose 5-phosphate. D-Fructose 6-phosphate + D-Glyceraldehyde 3-phosphate <=> D-Erythrose 4-phosphate + D-Xylulose 5-phosphate (R01067, EC 2.2.1.1). Catalysed by transketolase: tkt (PVA45_00340).
* D-Glyceraldehyde 3-phosphate + Sedoheptulose 7-phosphate <=> D-Xylulose 5-phosphate + D-Ribose 5-phosphate. Sedoheptulose 7-phosphate + D-Glyceraldehyde 3-phosphate <=> D-Ribose 5-phosphate + D-Xylulose 5-phosphate (R01641, EC 2.2.1.1). Catalysed by transketolase: tkt.
* D-Ribose 5-phosphate <=> 5-Phospho-alpha-D-ribose 1-diphosphate. ATP + D-Ribose 5-phosphate <=> AMP + 5-Phospho-alpha-D-ribose 1-diphosphate (R01049, EC 2.7.6.1). Catalysed by ribose-phosphate pyrophosphokinase: prs (PVA45_02125).
* D-Ribose 5-phosphate <=> D-Ribulose 5-phosphate (R01056, EC 5.3.1.6). Catalysed by ribose 5-phosphate isomerase B: rpiB (PVA45_02115).
* D-Fructose 6-phosphate <=> D-Fructose 1,6-bisphosphate. Diphosphate + D-Fructose 6-phosphate <=> Orthophosphate + D-Fructose 1,6-bisphosphate (R00764, EC 2.7.1.90). Catalysed by diphosphate-dependent phosphofructokinase: PVA45_03740.
* D-Glucose 6-phosphate <=> D-Glucose. ATP + D-Glucose <=> ADP + D-Glucose 6-phosphate (R00299, EC 2.7.1.1). Catalysed by hexokinase: PVA45_07980.
* myo-Inositol <=> 2,4,6/3,5-Pentahydroxycyclohexanone. myo-Inositol + NAD+ <=> 2,4,6/3,5-Pentahydroxycyclohexanone + NADH + H+ (R01183, EC 1.1.1.18). Catalysed by myo-inositol 2-dehydrogenase / D-chiro-inositol 1-dehydrogenase: iolG (PVA45_07535), iolG (PVA45_07550).
* Starch <=> D-Glucose 1-phosphate. Starch + Orthophosphate <=> Amylose + D-Glucose 1-phosphate (R02111, EC 2.4.1.1). Catalysed by 4-alpha-glucanotransferase: malQ (PVA45_02525).
* L-Threonine <=> Glycine. L-Threonine <=> Glycine + Acetaldehyde (R00751, EC 4.1.2.48). Catalysed by threonine aldolase: ltaE (PVA45_04585).
* L-Threonine <=> 2-Oxobutanoate. L-Threonine <=> 2-Oxobutanoate + Ammonia (R00996, EC 4.3.1.19). Catalysed by threonine dehydratase: ilvA.
* Aminofructose 6-phosphate <=> Iminoerythrose 4-phosphate. Aminofructose 6-phosphate + D-Ribose 5-phosphate <=> Iminoerythrose 4-phosphate + Sedoheptulose 7-phosphate (R06590, EC 2.2.1.1). Catalysed by transketolase: tkt.
* AMP <=> ADP. ATP + AMP <=> 2 ADP (R00127, EC 2.7.4.3). Catalysed by adenylate kinase: PVA45_03570.
* IMP <=> Xanthosine 5'-phosphate. IMP + NAD+ + H2O <=> Xanthosine 5'-phosphate + NADH + H+ (R01130, EC 1.1.1.205). Catalysed by IMP dehydrogenase: guaB (PVA45_02205).
* Xanthosine 5'-phosphate <=> Xanthine. Xanthosine 5'-phosphate + Diphosphate <=> Xanthine + 5-Phospho-alpha-D-ribose 1-diphosphate (R02142, EC 2.4.2.8). Catalysed by hypoxanthine phosphoribosyltransferase: hpt (PVA45_03140).
* Xanthosine <=> Xanthine. Xanthosine + Orthophosphate <=> Xanthine + alpha-D-Ribose 1-phosphate (R02297, EC 2.4.2.1). Catalysed by purine-nucleoside phosphorylase: deoD (PVA45_00925).
* Butanoyl-CoA <=> Crotonoyl-CoA. Butanoyl-CoA + FAD <=> FADH2 + Crotonoyl-CoA (R01175, EC 1.3.8.1). Catalysed by butyryl-CoA dehydrogenase: PVA45_06315.
* beta-D-Glucose <=> beta-D-Glucose 6-phosphate. ATP + beta-D-Glucose <=> ADP + beta-D-Glucose 6-phosphate (R01600, EC 2.7.1.1). Catalysed by hexokinase: PVA45_07980.
* Apo-[acyl-carrier protein] <=> Acyl-carrier protein. CoA + Apo-[acyl-carrier protein] <=> Adenosine 3',5'-bisphosphate + Acyl-carrier protein (R01625, EC 2.7.8.7). Catalysed by holo-[acyl-carrier protein] synthase: PVA45_00040.
* alpha-D-Glucose <=> alpha-D-Glucose 6-phosphate. ATP + alpha-D-Glucose <=> ADP + alpha-D-Glucose 6-phosphate (R01786, EC 2.7.1.1). Catalysed by hexokinase: PVA45_07980.
* (S)-2-Methylbutanoyl-CoA <=> 2-Methylbut-2-enoyl-CoA. (S)-2-Methylbutanoyl-CoA + Acceptor <=> 2-Methylbut-2-enoyl-CoA + Reduced acceptor (R03172, EC 1.3.8.1). Catalysed by butyryl-CoA dehydrogenase: PVA45_06315.
* 1-(5'-Phosphoribosyl)-5-amino-4-(N-succinocarboxamide)-imidazole <=> 1-(5'-Phosphoribosyl)-5-amino-4-imidazolecarboxamide. 1-(5'-Phosphoribosyl)-5-amino-4-(N-succinocarboxamide)-imidazole <=> Fumarate + 1-(5'-Phosphoribosyl)-5-amino-4-imidazolecarboxamide (R04559, EC 4.3.2.2). Catalysed by adenylosuccinate lyase: purB (PVA45_04615).
* D-Fructose <=> D-Fructose 6-phosphate. ATP + D-Fructose <=> ADP + D-Fructose 6-phosphate (R00760, EC 2.7.1.1). Catalysed by hexokinase: PVA45_07980.
* Sucrose <=> D-Fructose. Sucrose + H2O <=> D-Fructose + D-Glucose (R00801, EC 3.2.1.20). Catalysed by alpha-glucosidase: PVA45_04270.
